Amino sugar and nucleotide sugar metabolism in Mycolicibacterium vaccae 95051
Subsystem of KBase model GCF_001655245.1, a genome-scale metabolic model of Mycolicibacterium vaccae 95051. It holds 8 reactions and 11 genes.
The model file names no subsystems; reactions are grouped by the subsystem or pathway that their identifiers have in BiGG, VMH, KEGG or MetaCyc, so a group may be only a fragment of its pathway.

1. UDP-N-acetylmuramate:NADP+ oxidoreductase, EC 1.1.1.158, 1.3.1.98
   NADP + UDP-MurNAc <=> NADPH + H+ + UDP-N-acetylglucosamine enolpyruvate  (cytosol)
   Genes: MYVA_RS03195

2. Phosphoenolpyruvate:UDP-N-acetyl-D-glucosamine 1-carboxyvinyl-transferase, EC 2.5.1.7
   UDP-N-acetylglucosamine + Phosphoenolpyruvate <=> Phosphate + UDP-N-acetylglucosamine enolpyruvate  (cytosol)
   Genes: MYVA_RS20170

3. chitobiose N-acetylglucosaminohydrolase, EC 3.2.1.52
   H2O + Chitobiose => 2 N-Acetyl-D-glucosamine  (cytosol)
   Genes: MYVA_RS01285

4. Acetyl-CoA:D-glucosamine-1-phosphate N-acetyltransferase, EC 2.3.1.157
   Acetyl-CoA + D-Glucosamine1-phosphate => CoA + H+ + N-Acetyl-D-glucosamine1-phosphate  (cytosol)
   Genes: MYVA_RS22460

5. UTP:N-acetyl-alpha-D-glucosamine-1-phosphate uridylyltransferase, EC 2.7.7.23
   UTP + N-Acetyl-D-glucosamine1-phosphate <=> PPi + UDP-N-acetylglucosamine  (cytosol)
   Genes: MYVA_RS22460

6. UDP-N-acetyl-D-glucosamine 4-epimerase, EC 5.1.3.2, 5.1.3.7
   UDP-N-acetylglucosamine <=> UDP-N-acetyl-D-galactosamine  (cytosol)
   Genes: MYVA_RS25100 and MYVA_RS03285 and MYVA_RS19620 and MYVA_RS25740 and MYVA_RS25215 and MYVA_RS27895

7. UDP-N-acetyl-D-glucosamine 2-epimerase, EC 5.1.3.14
   UDP-N-acetylglucosamine => UDP-N-acetyl-D-mannosamine  (cytosol)

8. D-Glucosamine 1-phosphate 1,6-phosphomutase, EC 5.4.2.10
   D-Glucosamine1-phosphate <=> D-Glucosamine phosphate  (cytosol)
   Genes: MYVA_RS05940